Vitamin B12 metabolism in Streptococcus pneumoniae PNI0002
Subsystem of AGORA2 Streptococcus pneumoniae PNI0002, a genome-scale metabolic model of Streptococcus pneumoniae PNI0002, version 2.01. It holds 10 reactions.

1. Cobinamide adenyltransferase, EC 2.5.1.17
   ATP + Cobinamide + proton <=> Adenosyl cobinamide + triphosphate(5-)  (cytosol)
   MetaNetX MNXR81868

2. Adenosyl cobinamide kinase, EC 2.7.1.156
   Adenosyl cobinamide + ATP => Adenosyl cobinamide phosphate + ADP + proton  (cytosol)
   MetaNetX MNXR81559

3. Adenosyl cobinamide phosphate guanyltransferase, EC 2.7.1.156
   Adenosyl cobinamide phosphate + GTP + proton => Adenosine-GDP-cobinamide + Diphosphate  (cytosol)
   MetaNetX MNXR356

4. Adenosylcobalamin 5-phosphate synthase, EC 3.1.3.73
   Adenosine-GDP-cobinamide + N1-(alpha-D-ribosyl)-5,6-dimethylbenzimidazole => Adenosylcobalamin + GMP + proton  (cytosol)
   MetaNetX MNXR81563

5. Oxygen Independent coproporphyrinogen-III oxidase, EC 1.3.99.22
   2 S-Adenosyl-L-methionine + Coproporphyrinogen III => 2 Carbon dioxide + 2 5-Deoxyadenosine + 2 L-methionine + Protoporphyrinogen IX  (cytosol)
   MetaNetX MNXR1273

6. protoporphyrinogen oxidase (anaerobic), EC 1.3.3.4
   3 Fumarate + Protoporphyrinogen IX => Protoporphyrin + 3 Succinate  (cytosol)
   MetaNetX MNXR69778

7. alpha-ribazole 5-phosphate phosphatase, EC 3.1.3.-
   N1-(5-Phospho-alpha-D-ribosyl)-5,6-dimethylbenzimidazole + Water => hydrogenphosphate + N1-(alpha-D-ribosyl)-5,6-dimethylbenzimidazole  (cytosol)
   MetaNetX MNXR4671

8. uroporphyrinogen methyltransferase, EC 2.1.1.107
   2 S-Adenosyl-L-methionine + Uroporphyrinogen III => 2 S-Adenosyl-L-homocysteine + dihydrosirohydrochlorin + proton  (cytosol)
   MetaNetX MNXR5286

9. sirohydrochlorin dehydrogenase (NAD), EC 1.3.1.76, 2.1.1.107
   dihydrosirohydrochlorin + Nicotinamide adenine dinucleotide => proton + Nicotinamide adenine dinucleotide - reduced + sirohydrochlorin  (cytosol)
   MetaNetX MNXR69898

10. sirohydrochlorin ferrochelatase, EC 2.1.1.107, 1.3.1.76, 4.99.1.4
   Fe2+ + sirohydrochlorin => 3 proton + Siroheme  (cytosol)
   MetaNetX MNXR69900